Pathway: Fatty acid metabolism - Cutibacterium acnes subsp. defendens ATCC 11828
KEGG pathway pad01212
Organism: Cutibacterium acnes subsp. defendens ATCC 11828 (Prokaryotes > Bacteria > Actinomycetota > Cutibacterium)
Genes are placed on KEGG's reference pathway by orthology. The organism may not use every step.
Only part of this genome's gene assignments is listed here.
Class: Pathway map

Fatty acid biosynthesis, initiation (module M00082, partly present)
(1) Acetyl-CoA => Malonyl-CoA. ATP + Acetyl-CoA + HCO3- <=> ADP + Orthophosphate + Malonyl-CoA (R00742, EC 6.4.1.2). Catalysed by acetyl-CoA/propionyl-CoA/long-chain acyl-CoA carboxylase, biotin carboxylase, biotin carboxyl carrier protein: TIIST44_01415.
(2) Malonyl-CoA => Malonyl-[acyl-carrier protein]. Malonyl-CoA + Acyl-carrier protein <=> CoA + Malonyl-[acyl-carrier protein] (R01626, EC 2.3.1.39). Catalysed by [acyl-carrier-protein] S-malonyltransferase: TIIST44_09720.
(3) From the substrate of step 1: Acetyl-CoA => Acetyl-[acyl-carrier protein]. Reaction R01624.
(4) Acetyl-[acyl-carrier protein] + Malonyl-[acyl-carrier protein] => Acetoacetyl-[acp]. Acetyl-[acyl-carrier protein] + Malonyl-[acyl-carrier protein] <=> Acetoacetyl-[acp] + CO2 + Acyl-carrier protein (R04355, EC 2.3.1.179). Catalysed by 3-oxoacyl-[acyl-carrier-protein] synthase II: TIIST44_09735.
  Alternative to steps 3-4: Acetyl-CoA + Malonyl-[acyl-carrier protein] => Acetoacetyl-[acp]. Acetyl-CoA + Malonyl-[acyl-carrier protein] <=> Acetoacetyl-[acp] + CoA + CO2 (R10707, EC 2.3.1.180). Catalysed by 3-oxoacyl-[acyl-carrier-protein] synthase III: TIIST44_09725.

Further reactions
  Acetoacetyl-[acp] => (3R)-3-Hydroxybutanoyl-[acyl-carrier protein]. (3R)-3-Hydroxybutanoyl-[acyl-carrier protein] + NADP+ <=> Acetoacetyl-[acp] + NADPH + H+ (R04533, EC 1.1.1.100). Catalysed by 3-oxoacyl-[acyl-carrier protein] reductase: TIIST44_01885.
  Butyryl-[acp] + Malonyl-[acyl-carrier protein] => 3-Oxohexanoyl-[acp]. Butyryl-[acp] + Malonyl-[acyl-carrier protein] <=> 3-Oxohexanoyl-[acp] + CO2 + Acyl-carrier protein (R04952, EC 2.3.1.179). Catalysed by 3-oxoacyl-[acyl-carrier-protein] synthase II: TIIST44_09735.
  3-Oxohexanoyl-[acp] => (3R)-3-Hydroxyhexanoyl-[acyl-carrier protein]. (3R)-3-Hydroxyhexanoyl-[acyl-carrier protein] + NADP+ <=> 3-Oxohexanoyl-[acp] + NADPH + H+ (R04953, EC 1.1.1.100). Catalysed by 3-oxoacyl-[acyl-carrier protein] reductase: TIIST44_01885.
  Hexanoyl-[acp] + Malonyl-[acyl-carrier protein] => 3-Oxooctanoyl-[acp]. Hexanoyl-[acp] + Malonyl-[acyl-carrier protein] <=> 3-Oxooctanoyl-[acp] + CO2 + Acyl-carrier protein (R04957, EC 2.3.1.179). Catalysed by 3-oxoacyl-[acyl-carrier-protein] synthase II: TIIST44_09735.
  3-Oxooctanoyl-[acp] => (3R)-3-Hydroxyoctanoyl-[acyl-carrier protein]. (3R)-3-Hydroxyoctanoyl-[acyl-carrier protein] + NADP+ <=> 3-Oxooctanoyl-[acp] + NADPH + H+ (R04536, EC 1.1.1.100). Catalysed by 3-oxoacyl-[acyl-carrier protein] reductase: TIIST44_01885.
  Octanoyl-[acp] + Malonyl-[acyl-carrier protein] => 3-Oxodecanoyl-[acp]. Octanoyl-[acp] + Malonyl-[acyl-carrier protein] <=> 3-Oxodecanoyl-[acp] + CO2 + Acyl-carrier protein (R04960, EC 2.3.1.179). Catalysed by 3-oxoacyl-[acyl-carrier-protein] synthase II: TIIST44_09735.
  3-Oxodecanoyl-[acp] => (3R)-3-Hydroxydecanoyl-[acyl-carrier protein]. (3R)-3-Hydroxydecanoyl-[acyl-carrier protein] + NADP+ <=> 3-Oxodecanoyl-[acp] + NADPH (R04534, EC 1.1.1.100). Catalysed by 3-oxoacyl-[acyl-carrier protein] reductase: TIIST44_01885.
  Decanoyl-[acp] + Malonyl-[acyl-carrier protein] => 3-Oxododecanoyl-[acp]. Decanoyl-[acp] + Malonyl-[acyl-carrier protein] <=> 3-Oxododecanoyl-[acp] + CO2 + Acyl-carrier protein (R04963, EC 2.3.1.179). Catalysed by 3-oxoacyl-[acyl-carrier-protein] synthase II: TIIST44_09735.
  3-Oxododecanoyl-[acp] => (3R)-3-Hydroxydodecanoyl-[acyl-carrier protein]. (3R)-3-Hydroxydodecanoyl-[acyl-carrier protein] + NADP+ <=> 3-Oxododecanoyl-[acp] + NADPH + H+ (R04964, EC 1.1.1.100). Catalysed by 3-oxoacyl-[acyl-carrier protein] reductase: TIIST44_01885.
  Dodecanoyl-[acyl-carrier protein] + Malonyl-[acyl-carrier protein] => 3-Oxotetradecanoyl-[acp]. Dodecanoyl-[acyl-carrier protein] + Malonyl-[acyl-carrier protein] <=> 3-Oxotetradecanoyl-[acp] + CO2 + Acyl-carrier protein (R04726, EC 2.3.1.179). Catalysed by 3-oxoacyl-[acyl-carrier-protein] synthase II: TIIST44_09735.
  3-Oxotetradecanoyl-[acp] => (3R)-3-Hydroxytetradecanoyl-[acyl-carrier protein]. (3R)-3-Hydroxytetradecanoyl-[acyl-carrier protein] + NADP+ <=> 3-Oxotetradecanoyl-[acp] + NADPH + H+ (R04566, EC 1.1.1.100). Catalysed by 3-oxoacyl-[acyl-carrier protein] reductase: TIIST44_01885.
  Tetradecanoyl-[acp] + Malonyl-[acyl-carrier protein] => 3-Oxohexadecanoyl-[acp]. Tetradecanoyl-[acp] + Malonyl-[acyl-carrier protein] <=> 3-Oxohexadecanoyl-[acp] + CO2 + Acyl-carrier protein (R04968, EC 2.3.1.179). Catalysed by 3-oxoacyl-[acyl-carrier-protein] synthase II: TIIST44_09735.
  3-Oxohexadecanoyl-[acp] => (3R)-3-Hydroxypalmitoyl-[acyl-carrier protein]. (3R)-3-Hydroxypalmitoyl-[acyl-carrier protein] + NADP+ <=> 3-Oxohexadecanoyl-[acp] + NADPH + H+ (R04543, EC 1.1.1.100). Catalysed by 3-oxoacyl-[acyl-carrier protein] reductase: TIIST44_01885.
  Hexadecanoic acid => Palmitoyl-CoA. ATP + Hexadecanoic acid + CoA <=> AMP + Palmitoyl-CoA + Diphosphate (R01280, EC 6.2.1.3). Catalysed by long-chain-fatty-acid---CoA ligase: TIIST44_00970, TIIST44_03980.
  Hexadecanoyl-[acp] => 3-Oxostearoyl-[acp]. Hexadecanoyl-[acp] + Malonyl-[acyl-carrier protein] <=> 3-Oxostearoyl-[acp] + Acyl-carrier protein + CO2 (R07762, EC 2.3.1.179). Catalysed by 3-oxoacyl-[acyl-carrier-protein] synthase II: TIIST44_09735.
  3-Oxostearoyl-[acp] => (3R)-3-Hydroxyoctadecanoyl-[acyl-carrier protein]. 3-Oxostearoyl-[acp] + NADPH + H+ <=> (3R)-3-Hydroxyoctadecanoyl-[acyl-carrier protein] + NADP+ (R07763, EC 1.1.1.100). Catalysed by 3-oxoacyl-[acyl-carrier protein] reductase: TIIST44_01885.

Modules complete in this genome
  beta-Oxidation, acyl-CoA synthesis (M00086)
